Glyoxylate and dicarboxylate metabolism in Companilactobacillus farciminis KCTC 3681 = DSM 20184
Subsystem of Lactobacillus farciminis KCTC 3681 = DSM 20184 (Tjmoutinho/Lactobacillus), a genome-scale metabolic model of Companilactobacillus farciminis KCTC 3681 = DSM 20184. It holds 6 reactions and 6 genes.
The model file names no subsystems; reactions are grouped by the subsystem or pathway that their identifiers have in BiGG, VMH, KEGG or MetaCyc, so a group may be only a fragment of its pathway.

- (R)-3-Hydroxybutanoyl-CoA <-> H2O + Crotonyl-CoA in the cytosol. (3R)-3-Hydroxybutanoyl-CoA hydro-lyase (EC 4.2.1.55), encoded by 936140_._8_._peg_._2419 or 936140_._8_._peg_._2420.
- NAD + Glycerate <-> NADH + H+ + Tartronate semialdehyde in the cytosol. (R)-Glycerate:NAD+ oxidoreductase (EC 1.1.1.60), encoded by 936140_._8_._peg_._2219 or 936140_._8_._peg_._2219.
- NADP + Glycerate <-> NADPH + H+ + Tartronate semialdehyde in the cytosol. (R)-Glycerate:NADP+ oxidoreductase (EC 1.1.1.60), encoded by 936140_._8_._peg_._2219 or 936140_._8_._peg_._2219.
- NAD + Glycine + Tetrahydrofolate <-> NADH + CO2 + NH3 + 5-10-Methylenetetrahydrofolate in the cytosol. glycine synthase (EC 1.4.4.2, 1.8.1.4, 2.1.2.10), encoded by 936140_._8_._peg_._1130.
- H2O + 2-Phosphoglycolate -> Phosphate + Glycolate in the cytosol. 2-Phosphoglycolate phosphohydrolase (EC 3.1.3.18), encoded by 936140_._8_._peg_._2236.
- H+ + Hydroxypyruvate <-> CO2 + Glycolaldehyde in the cytosol. hydroxypyruvate carboxy-lyase (glycolaldehyde-forming) (EC 4.1.1.40), encoded by 936140_._8_._peg_._400.